AGORA2 Haemophilus influenzae R2866: Vitamin B2 metabolism
Organism: Haemophilus influenzae R2866
13 reactions and 12 genes.
Reactions are grouped by the subsystem they have in other AGORA2 strains.

1. 3,4-Dihydroxy-2-butanone-4-phosphate synthase, EC 4.1.99.12
   D-ribulose 5-phosphate(2-) -> 3,4-dihydroxy-2-butanone 4-phosphate + Formate + H+  (cytoplasm)
   Genes: 262728.5.228_6.peg

2. riboflavin synthase, EC 2.5.1.9
   4-(1-D-Ribitylamino)-5-aminouracil + 3,4-dihydroxy-2-butanone 4-phosphate -> 6,7-Dimethyl-8-(1-D-ribityl)lumazine + 2 H2O + phosphate  (cytoplasm)
   Genes: 262728.5.1005_8.peg

3. riboflavin synthase, EC 2.5.1.9
   2 6,7-Dimethyl-8-(1-D-ribityl)lumazine -> 4-(1-D-Ribitylamino)-5-aminouracil + Riboflavin  (cytoplasm)
   Genes: 262728.5.734_10.peg

4. Riboflavin Kinase, EC 2.7.1.26
   ATP + Riboflavin -> ADP + FMN + H+  (cytoplasm)
   Genes: 262728.5.444_17_19.peg

5. FMN Adenylyltransferase, EC 2.7.7.2
   ATP + FMN + H+ -> FAD + Diphosphate  (cytoplasm)
   Genes: 262728.5.444_17_19.peg

6. diaminohydroxyphosphoribosylaminopryrimidine deaminase (25drapp), EC 3.5.4.26
   2,5-Diamino-6-(ribosylamino)-4-(3H)-pyrimidinone 5-phosphate + H2O + H+ -> 5-Amino-6-(5-phosphoribosylamino)uracil + Ammonium  (cytoplasm)
   Genes: 262728.5.424_2_5.peg

7. 5-amino-6-(5-phosphoribosylamino)uracil reductase, EC 1.1.1.193
   5-Amino-6-(5-phosphoribosylamino)uracil + H+ + NADPH -> 5-Amino-6-(5-phosphoribitylamino)uracil + NADP+  (cytoplasm)
   Genes: 262728.5.424_2_5.peg

8. pyrimidine phosphatase, EC 3.1.3.-
   5-Amino-6-(5-phosphoribitylamino)uracil + H2O -> 4-(1-D-Ribitylamino)-5-aminouracil + phosphate  (cytoplasm)

9. Ferroxidase, EC 1.16.3.1
   4 Fe2+ + 4 H+ + O2 -> 4 Fe3+ + 2 H2O  (cytoplasm)
   Genes: R2866_RS05270

10. GTP cyclohydrolase II, EC 3.5.4.25
   GTP + 3 H2O -> 2,5-Diamino-6-hydroxy-4-(5-phosphoribosylamino)-pyrimidine + Formate + 2 H+ + Diphosphate  (cytoplasm)
   Genes: 262728.5.1479.peg

11. diaminohydroxyphosphoribosylaminopyrimidine deaminase, EC 3.5.4.26
   2,5-Diamino-6-hydroxy-4-(5-phosphoribosylamino)-pyrimidine + H2O + H+ -> 5-Amino-6-(5-phosphoribosylamino)uracil + Ammonium  (cytoplasm)
   Genes: R2866_RS07215 and R2866_RS07215

12. GTP diphosphokinase, EC 2.7.6.5
   ATP + GTP -> AMP + Guanosine 3-diphosphate 5-triphosphate + H+  (cytoplasm)
   Genes: R2866_RS01200 or R2866_RS03555

13. 5-Nucleotidase (dTMP), EC 3.1.3.35, 3.1.3.5, 3.1.3.89
   H2O + NMN -> phosphate + N-Ribosylnicotinamide  (cytoplasm)
   Genes: R2866_RS01910 or R2866_RS00405

Genes: 262728.5.424_2_5.peg, 262728.5.228_6.peg, R2866_RS07215, R2866_RS05270, 262728.5.444_17_19.peg, 262728.5.1479.peg, R2866_RS01200, R2866_RS03555, R2866_RS01910, R2866_RS00405, 262728.5.1005_8.peg, 262728.5.734_10.peg